Roseibium_suaedae (AuReMe/HoloInteract): tRNA-uridine 2-thiolation and selenation (bacteria)
Organism: Roseibium suaedae
3 reactions and 4 genes.

reaction | equation | compartment | EC | gene rule | PMID
cysteine desulfurase | L-cysteine + a [TusA]-L-cysteine → L-alanine + a [TusA sulfur-carrier protein]-S-sulfanyl-L-cysteine | cytosol | - | BUA94_RS15280 | -
tRNA uridine-5-carboxymethylaminomethyl(34) synthesis GTPase MnmE | glycine + an oxidized electron carrier + a 2-thiouridine34 in tRNA + GTP + a 5,10-methylenetetrahydrofolate + H2O → a 5-carboxymethylaminomethyl-2-thiouridine34 in tRNA + GDP + phosphate + a 7,8-dihydrofolate + 2 H+ + a reduced two electron carrier | cytosol | - | (BUA94_RS17045) or (BUA94_RS17040) | -
tRNA 2-thiouridine(34) synthase MnmA | a uridine34 in tRNA + a [tRNA-uridine 2-sulfurtransferase]-S-sulfanyl-L-cysteine + ATP + a reduced two electron carrier → a 2-thiouridine34 in tRNA + a [tRNA-uridine 2-sulfurtransferase]-L-cysteine + AMP + diphosphate + an oxidized electron carrier + H+ | cytosol | - | BUA94_RS11695 | -